Threonine and Lysine Metabolism in Achromobacter xylosoxidans
Subsystem of Achromobacter xylosoxidans G1414 (cristalzucsd/Achromobacter_xylosoxidans), a genome-scale metabolic model of Achromobacter xylosoxidans. It holds 19 reactions and 23 genes.
The model file names no subsystems; reactions are grouped by the subsystem or pathway that their identifiers have in BiGG, VMH, KEGG or MetaCyc, so a group may be only a fragment of its pathway.

- N-Succinyl-LL-2,6-diaminoheptanedioate + H2O => LL-2,6-Diaminoheptanedioate + Succinate in the cytoplasm. Succinyl-diaminopimelate desuccinylase (EC 3.5.1.18), encoded by fig|222.442.peg.881.
- LL-2,6-Diaminoheptanedioate <=> Meso-2,6-Diaminoheptanedioate in the cytoplasm. Diaminopimelate epimerase (EC 5.1.1.7), encoded by fig|222.442.peg.4288.
- H+ + Meso-2,6-Diaminoheptanedioate => L-Lysine + CO2 in the cytoplasm. Diaminopimelate decarboxylase (EC 4.1.1.20), encoded by fig|222.442.peg.773 or fig|222.442.peg.4405.
- H+ + L-Lysine => 1,5-Diaminopentane + CO2 in the cytoplasm. Lysine decarboxylase (EC 4.1.1.18), encoded by fig|222.442.peg.3757.
- L-Lysine <=> (3S)-3,6-Diaminohexanoate in the cytoplasm. Lysine 2,3-aminomutase (EC 5.4.3.2), encoded by fig|222.442.peg.2130.
- L-Homoserine + ATP => H+ + ADP + O-Phospho-L-homoserine in the cytoplasm. Homoserine kinase (EC 2.7.1.39), encoded by fig|222.442.peg.2898.
- H2O + O-Phospho-L-homoserine => L-Threonine + Phosphate in the cytoplasm. Threonine synthase (EC 4.2.3.1), encoded by fig|222.442.peg.6392.
- L-Threonine => Glycine + Acetaldehyde in the cytoplasm. Threonine aldolase (EC 4.1.2.5, 4.1.2.48), encoded by fig|222.442.peg.4551 or fig|222.442.peg.4974 or fig|222.442.peg.6061.
- L-Aspartate + ATP <=> ADP + 4-Phospho-L-aspartate in the cytoplasm. Aspartate kinase (EC 2.7.2.4), encoded by fig|222.442.peg.319.
- L-Aspartate 4-semialdehyde + Phosphate + NADP+ <=> H+ + NADPH + 4-Phospho-L-aspartate in the cytoplasm. Aspartate-semialdehyde dehydrogenase (EC 1.2.1.11), encoded by fig|222.442.peg.2866.
- L-Homoserine + NADP+ <=> H+ + L-Aspartate 4-semialdehyde + NADPH in the cytoplasm. Homoserine dehydrogenase (NADPH) (EC 1.1.1.3), encoded by fig|222.442.peg.6391 or fig|222.442.peg.3989.
- L-Aspartate 4-semialdehyde + Pyruvate => H+ + 2 H2O + 2,3-Dihydrodipicolinate in the cytoplasm. Dihydrodipicolinate synthase, encoded by fig|222.442.peg.260.
- H+ + NADPH + 2,3-Dihydrodipicolinate => NADP+ + 2,3,4,5-Tetrahydrodipicolinate in the cytoplasm. Dihydrodipicolinate reductase (NADPH) (EC 1.3.1.26), encoded by fig|222.442.peg.5730.
- H2O + 2,3,4,5-Tetrahydrodipicolinate + Succinyl-CoA => N-Succinyl-2-L-amino-6-oxoheptanedioate + CoA in the cytoplasm. Tetrahydrodipicolinate succinylase (EC 2.3.1.117), encoded by fig|222.442.peg.4978 or fig|222.442.peg.883.
- 2-Oxoglutarate + N-Succinyl-LL-2,6-diaminoheptanedioate <=> L-Glutamate + N-Succinyl-2-L-amino-6-oxoheptanedioate in the cytoplasm. Succinyldiaminopimelate transaminase (EC 2.6.1.17), encoded by fig|222.442.peg.884.
- L-Allo-threonine => Glycine + Acetaldehyde in the cytoplasm. L-allo-Threonine Aldolase, encoded by fig|222.442.peg.5271 or fig|222.442.peg.6061.
- NADP+ + L-Allo-threonine <=> H+ + L-2-Amino-3-oxobutanoate + NADPH in the cytoplasm. L-allo-threonine dehydrogenase (EC 1.1.1.381), encoded by fig|222.442.peg.4976.
- H+ + L-2-Amino-3-oxobutanoate => Aminoacetone + CO2 in the cytoplasm. L-2-amino-3-oxobutanoate decarboxylation (spontaneous) (EC 1.1.1.381), spontaneous (no gene).
- H+ + Aminoacetone + NADH <=> NAD+ + 1-Aminopropan-2-ol in the cytoplasm. Aminopropanol dehydrogenase reversible (EC 2.3.1.37, 1.1.1.75), encoded by fig|222.442.peg.467.